# Metabolic pathways - Bactrocera oleae (olive fruit fly) (part 6 of 9)
KEGG pathway bod01100
Organism: Bactrocera oleae (olive fruit fly) (Eukaryotes > Animals > Insects > Diptera)
Projected from a reference pathway through KEGG orthologs, so not all of it need apply to this organism.

## Further reactions
  Methanethiol <=> Hydrogen sulfide. Methanethiol + Oxygen + H2O <=> Hydrogen sulfide + Formaldehyde + Hydrogen peroxide (R01851, EC 1.8.3.4). Catalysed by methanethiol oxidase: 106627769.
  AMP <=> Adenosine. ATP + Adenosine <=> ADP + AMP (R00185, EC 2.7.1.20). Catalysed by adenosine kinase: 106616430, Adk2 (106617939), 106624129.
  Adenosine <=> Adenine. Adenosine + Orthophosphate <=> Adenine + alpha-D-Ribose 1-phosphate (R01561, EC 2.4.2.1). Catalysed by purine-nucleoside phosphorylase: 106627402, 106627468.
  AMP <=> Adenine. AMP + Diphosphate <=> Adenine + 5-Phospho-alpha-D-ribose 1-diphosphate (R00190, EC 2.4.2.7). Catalysed by adenine phosphoribosyltransferase: Aprt (106619726).
  P1,P4-Bis(5'-adenosyl)tetraphosphate <=> ATP. P1,P4-Bis(5'-adenosyl)tetraphosphate + H2O <=> ATP + AMP (R00184, EC 3.6.1.17). Catalysed by bis(5'-nucleosidyl)-tetraphosphatase: Datp (106623267).
  ATP <=> 3',5'-Cyclic AMP. ATP <=> 3',5'-Cyclic AMP + Diphosphate (R00089, EC 4.6.1.1). Catalysed by adenylate cyclase: ACXD; adenylate cyclase 1: rut; adenylate cyclase 2: Ac76E; adenylate cyclase 3: Ac3; adenylate cyclase 8: Ac78C; adenylate cyclase 9: Ac13E.
  3',5'-Cyclic AMP <=> AMP. 3',5'-Cyclic AMP + H2O <=> AMP (R00191, EC 3.1.4.17, 3.1.4.53). Catalysed by dual 3',5'-cyclic-AMP and -GMP phosphodiesterase 11: Pde11; calcium/calmodulin-dependent 3',5'-cyclic nucleotide phosphodiesterase: Pde1c; high affinity cAMP-specific and IBMX-insensitive 3',5'-cyclic phosphodiesterase 8: Pde8 (106625504).
  dATP <=> dADP. dATP + Pyruvate <=> dADP + Phosphoenolpyruvate (R01138, EC 2.7.1.40). Catalysed by pyruvate kinase: 106616429, 106623001, 106623030, 106623207.
  dADP <=> dAMP. ATP + dAMP <=> ADP + dADP (R01547, EC 2.7.4.3). Catalysed by adenylate kinase: Ak2, Ak1; adenylate kinase: Ak6.
  dAMP <=> Deoxyadenosine. dAMP + H2O <=> Deoxyadenosine + Orthophosphate (R02088, EC 3.1.3.5). Catalysed by 5'-nucleotidase: Nt5b, 106621390; 5'-nucleotidase: 106618683.
  Deoxyadenosine <=> Deoxyinosine. Deoxyadenosine + H2O <=> Deoxyinosine + Ammonia (R02556, EC 3.5.4.4). Catalysed by adenosine deaminase CECR1: Adgf-C, Adgf-D, 106617380, 106621638.
  Deoxyadenosine <=> Adenine. Deoxyadenosine + Orthophosphate <=> Adenine + 2-Deoxy-D-ribose 1-phosphate (R02557, EC 2.4.2.1). Catalysed by purine-nucleoside phosphorylase: 106627402, 106627468.
  dAMP <=> Deoxyadenosine. ATP + Deoxyadenosine <=> ADP + dAMP (R02089, EC 2.7.1.145). Catalysed by deoxynucleoside kinase: dnk.
  Sulfite <=> Sulfate. Sulfite + Oxygen + H2O <=> Sulfate + Hydrogen peroxide (R00533, EC 1.8.3.1). Catalysed by sulfite oxidase: shop (106614670).
  Hydrogen sulfide <=> S-Sulfanylglutathione. Hydrogen sulfide + Glutathione + Quinone <=> S-Sulfanylglutathione + Hydroquinone (R11929, EC 1.8.5.8). Catalysed by eukaryotic sulfide quinone oxidoreductase: Sqor (106622942).
  S-Sulfanylglutathione <=> Sulfite. S-Sulfanylglutathione + Oxygen + H2O <=> Glutathione + Sulfite (R08678, EC 1.13.11.18). Catalysed by sulfur dioxygenase: 106625753.
  1-(5'-Phosphoribosyl)-5-amino-4-imidazolecarboxamide <=> 5-Amino-4-imidazolecarboxyamide. 1-(5'-Phosphoribosyl)-5-amino-4-imidazolecarboxamide + Diphosphate <=> 5-Amino-4-imidazolecarboxyamide + 5-Phospho-alpha-D-ribose 1-diphosphate (R04378, EC 2.4.2.7). Catalysed by adenine phosphoribosyltransferase: Aprt.
  Hypoxanthine <=> Deoxyinosine. Deoxyinosine + Orthophosphate <=> Hypoxanthine + 2-Deoxy-D-ribose 1-phosphate (R02748, EC 2.4.2.1). Catalysed by purine-nucleoside phosphorylase: 106627402, 106627468.
  Dimethylallyl diphosphate <=> tRNA containing 6-isopentenyladenosine. Dimethylallyl diphosphate + tRNA adenine <=> Diphosphate + tRNA containing 6-isopentenyladenosine (R01122, EC 2.5.1.75). Catalysed by tRNA dimethylallyltransferase: 106627894.
  3-Methyl-2-oxobutanoic acid <=> [Dihydrolipoyllysine-residue (2-methylpropanoyl)transferase] S-(2-methylpropanoyl)dihydrolipoyllysine. 3-Methyl-2-oxobutanoic acid + Enzyme N6-(lipoyl)lysine <=> [Dihydrolipoyllysine-residue (2-methylpropanoyl)transferase] S-(2-methylpropanoyl)dihydrolipoyllysine + CO2 (R01701, EC 1.2.4.4). Catalysed by 2-oxoisovalerate dehydrogenase E1 component subunit alpha: BckdhA; 2-oxoisovalerate dehydrogenase E1 component subunit beta: BckdhB.
  2-Oxobutanoate <=> 2-(alpha-Hydroxypropyl)thiamine diphosphate. 2-Oxobutanoate + Thiamin diphosphate <=> 2-(alpha-Hydroxypropyl)thiamine diphosphate + CO2 (R10996, EC 1.2.4.4). Catalysed by 2-oxoisovalerate dehydrogenase E1 component subunit alpha: BckdhA; 2-oxoisovalerate dehydrogenase E1 component subunit beta: BckdhB.
  2-(alpha-Hydroxypropyl)thiamine diphosphate <=> Enzyme N6-(S-propyldihydrolipoyl)lysine. 2-(alpha-Hydroxypropyl)thiamine diphosphate + Enzyme N6-(lipoyl)lysine <=> Enzyme N6-(S-propyldihydrolipoyl)lysine + Thiamin diphosphate (R10997, EC 1.2.4.4). Catalysed by 2-oxoisovalerate dehydrogenase E1 component subunit alpha: BckdhA; 2-oxoisovalerate dehydrogenase E1 component subunit beta: BckdhB.
  (S)-3-Methyl-2-oxopentanoic acid <=> [Dihydrolipoyllysine-residue (2-methylpropanoyl)transferase] S-(2-methylbutanoyl)dihydrolipoyllysine. (S)-3-Methyl-2-oxopentanoic acid + Enzyme N6-(lipoyl)lysine <=> [Dihydrolipoyllysine-residue (2-methylpropanoyl)transferase] S-(2-methylbutanoyl)dihydrolipoyllysine + CO2 (R04225, EC 1.2.4.4). Catalysed by 2-oxoisovalerate dehydrogenase E1 component subunit alpha: BckdhA; 2-oxoisovalerate dehydrogenase E1 component subunit beta: BckdhB.
  (S)-2-Methylbutanoyl-CoA <=> [Dihydrolipoyllysine-residue (2-methylpropanoyl)transferase] S-(2-methylbutanoyl)dihydrolipoyllysine. (S)-2-Methylbutanoyl-CoA + Enzyme N6-(dihydrolipoyl)lysine <=> CoA + [Dihydrolipoyllysine-residue (2-methylpropanoyl)transferase] S-(2-methylbutanoyl)dihydrolipoyllysine (R03174, EC 2.3.1.168). Catalysed by 2-oxoisovalerate dehydrogenase E2 component (dihydrolipoyl transacylase): Dbct.
  D-Fructose <=> D-Fructose 6-phosphate. ATP + D-Fructose <=> ADP + D-Fructose 6-phosphate (R00760, EC 2.7.1.1). Catalysed by hexokinase: 106616203, Hex-A, Hex-C.
  D-Fructose 1-phosphate <=> Glycerone phosphate. D-Fructose 1-phosphate <=> Glycerone phosphate + D-Glyceraldehyde (R02568, EC 4.1.2.13). Catalysed by fructose-bisphosphate aldolase, class I: Ald1, 106616200, 106625110.
  alpha-D-Glucose <=> beta-D-Glucose (R01602, EC 5.1.3.3). Catalysed by aldose 1-epimerase: 106617160, 106623279.
  beta-D-Glucose <=> beta-D-Glucose 6-phosphate. ATP + beta-D-Glucose <=> ADP + beta-D-Glucose 6-phosphate (R01600, EC 2.7.1.1). Catalysed by hexokinase: 106616203, Hex-A, Hex-C.
  beta-D-Glucose <=> beta-D-Glucose 6-phosphate. beta-D-Glucose + ADP <=> beta-D-Glucose 6-phosphate + AMP (R09086, EC 2.7.1.147). Catalysed by ADP-dependent glucokinase: 106621546.
  alpha-D-Glucose 6-phosphate <=> alpha-D-Glucose. alpha-D-Glucose 6-phosphate + H2O <=> alpha-D-Glucose + Orthophosphate (R01788, EC 3.1.3.9). Catalysed by glucose-6-phosphatase: G6P (106625830).
  CMP <=> Cytidine. CMP + H2O <=> Cytidine + Orthophosphate (R00511, EC 3.1.3.5, 3.1.3.91). Catalysed by 5'-nucleotidase: Nt5b, 106621390; 5'-nucleotidase: 106618683; 7-methylguanosine nucleotidase: cN-IIIB (106614146).
  Cytidine <=> Uridine. Cytidine + H2O <=> Uridine + Ammonia (R01878, EC 3.5.4.5). Catalysed by cytidine deaminase: 106622296, 106622307.
  Uracil <=> Pseudouridine 5'-phosphate. Uracil + D-Ribose 5-phosphate <=> Pseudouridine 5'-phosphate + H2O (R01055, EC 4.2.1.70). Catalysed by pseudouridylate synthase / pseudouridine kinase: 106627065.
  CMP <=> Cytidine. ATP + Cytidine <=> ADP + CMP (R00513, EC 2.7.1.48). Catalysed by uridine kinase: Uck (106614374), l(2)k01209 (106615373).
  CMP <=> Cytidine. UTP + Cytidine <=> UDP + CMP (R00516). Catalysed by uridine kinase: Uck, l(2)k01209.
  CMP <=> Cytidine. GTP + Cytidine <=> GDP + CMP (R00517, EC 2.7.1.48). Catalysed by uridine kinase: Uck, l(2)k01209.
  CMP <=> Cytidine. dATP + Cytidine <=> dADP + CMP (R01548). Catalysed by uridine kinase: Uck, l(2)k01209.
  CMP <=> Cytidine. dGTP + Cytidine <=> dGDP + CMP (R02091). Catalysed by uridine kinase: Uck, l(2)k01209.
  CMP <=> Cytidine. dCTP + Cytidine <=> dCDP + CMP (R02371). Catalysed by uridine kinase: Uck, l(2)k01209.
  CMP <=> Cytidine. dUTP + Cytidine <=> dUDP + CMP (R02372). Catalysed by uridine kinase: Uck, l(2)k01209.
  CDP <=> CMP. ATP + CMP <=> ADP + CDP (R00512, EC 2.7.4.14). Catalysed by UMP-CMP kinase: Cmpk.
  dUDP <=> dUMP. ATP + dUMP <=> ADP + dUDP (R02098, EC 2.7.4.9). Catalysed by dTMP kinase: 106627242.
  dUMP <=> dCMP. dCMP + H2O <=> dUMP + Ammonia (R01663, EC 3.5.4.12). Catalysed by dCMP deaminase: 106618048.
  D-Proline <=> 1-Pyrroline-2-carboxylate. D-Proline + Oxygen <=> 1-Pyrroline-2-carboxylate + Hydrogen peroxide (R02894, EC 1.4.3.3). Catalysed by D-amino-acid oxidase: Daao2.
  L-Serine <=> L-Cysteine. L-Serine + Hydrogen sulfide <=> L-Cysteine + H2O (R00891, EC 4.2.1.22). Catalysed by cystathionine beta-synthase: Cbs.
  L-Serine <=> 5,10-Methylenetetrahydromethanopterin. L-Serine + 5,6,7,8-Tetrahydromethanopterin <=> 5,10-Methylenetetrahydromethanopterin + Glycine + H2O (R09099, EC 2.1.2.1). Catalysed by glycine hydroxymethyltransferase: Shmt.
  UDP-N-acetyl-alpha-D-glucosamine <=> Chitin. UDP-N-acetyl-alpha-D-glucosamine + Chitin <=> UDP + Chitin (R02335, EC 2.4.1.16). Catalysed by chitin synthase: kkv (106619018).
  Chitin <=> N-Acetyl-D-glucosamine. Chitin + H2O <=> N-Acetyl-D-glucosamine + Chitin (R01206, EC 3.2.1.14). Catalysed by chitinase: Cht5 (106617355), Cht11 (106618120), Cht2 (106618476), Cht7 (106623519), Cht10 (106624068), Cht8 (106625148).
  Chitin <=> Chitobiose. Chitin + H2O <=> Chitobiose + Chitin (R02334, EC 3.2.1.14). Catalysed by chitinase: Cht5, Cht11, Cht2, Cht7, Cht10, Cht8.
  Chitobiose <=> N-Acetyl-D-glucosamine. Chitobiose + H2O <=> 2 N-Acetyl-D-glucosamine (R00022, EC 3.2.1.52). Catalysed by hexosaminidase: Hexo2, Hexo1, 106619333, 106624042.
  Uroporphyrinogen I <=> Coproporphyrinogen I. Uroporphyrinogen I <=> Coproporphyrinogen I + 4 CO2 (R04972, EC 4.1.1.37). Catalysed by uroporphyrinogen decarboxylase: Urod.
  Heme <=> Biliverdin. Heme + 3 [Reduced NADPH---hemoprotein reductase] + 3 Oxygen <=> Biliverdin + CO + Fe2+ + 3 [Oxidized NADPH---hemoprotein reductase] + 3 H2O (R00311, EC 1.14.14.18). Catalysed by heme oxygenase 2: Ho (106617394).
  Heme <=> Cytochrome c. Cytochrome c <=> Apocytochrome c + Heme (R02480, EC 4.4.1.17). Catalysed by cytochrome c heme-lyase: Cchl (106621363).
  Heme <=> Heme O. Heme + H2O + trans,trans-Farnesyl diphosphate <=> Heme O + Diphosphate (R07411, EC 2.5.1.141). Catalysed by heme o synthase: Cox10 (106623463).
  Heme O <=> Heme A. Heme O + H2O + 2 Acceptor <=> Heme A + 2 Reduced acceptor (R07412, EC 1.17.99.9). Catalysed by heme a synthase: 106617506.
  L-Proline <=> Hydroxyproline. L-Proline + 2-Oxoglutarate + Oxygen <=> Hydroxyproline + Succinate + CO2 (R01252, EC 1.14.11.2). Catalysed by prolyl 4-hydroxylase: PH4alphaSG1 (106614808), PH4alphaNE1 (106614811), PH4alphaMP (106624458), 106624460, PH4alphaEFB (106624462), PH4alphaSG2 (106624463).
  Hydroxyproline <=> L-1-Pyrroline-3-hydroxy-5-carboxylate. Hydroxyproline + NAD+ <=> L-1-Pyrroline-3-hydroxy-5-carboxylate + NADH + H+ (R03291, EC 1.5.1.2). Catalysed by pyrroline-5-carboxylate reductase: P5cr, P5cr-2.
  Hydroxyproline <=> L-1-Pyrroline-3-hydroxy-5-carboxylate. Hydroxyproline + NADP+ <=> L-1-Pyrroline-3-hydroxy-5-carboxylate + NADPH + H+ (R03293, EC 1.5.1.2). Catalysed by pyrroline-5-carboxylate reductase: P5cr, P5cr-2.
  alpha-D-Ribose 1-phosphate <=> D-Ribose 5-phosphate (R01057, EC 5.4.2.2). Catalysed by phosphoglucomutase: Pgm1, 106624066, 106624285.
  UMP <=> Uridine. UMP + H2O <=> Uridine + Orthophosphate (R00963, EC 3.1.3.5). Catalysed by 5'-nucleotidase: Nt5b, 106621390; 5'-nucleotidase: 106618683.
  UMP <=> Uridine. UTP + Uridine <=> UDP + UMP (R00967). Catalysed by uridine kinase: Uck, l(2)k01209.
  UMP <=> Uridine. GTP + Uridine <=> GDP + UMP (R00968, EC 2.7.1.48). Catalysed by uridine kinase: Uck, l(2)k01209.
  UMP <=> Uridine. ITP + Uridine <=> IDP + UMP (R00970). Catalysed by uridine kinase: Uck, l(2)k01209.
  UMP <=> Uridine. dGTP + Uridine <=> dGDP + UMP (R01880). Catalysed by uridine kinase: Uck, l(2)k01209.
  UMP <=> Uridine. dTTP + Uridine <=> dTDP + UMP (R02097). Catalysed by uridine kinase: Uck, l(2)k01209.
  UMP <=> Uridine. dCTP + Uridine <=> dCDP + UMP (R02327). Catalysed by uridine kinase: Uck, l(2)k01209.
  UMP <=> Uridine. dUTP + Uridine <=> dUDP + UMP (R02332). Catalysed by uridine kinase: Uck, l(2)k01209.
  Riboflavin <=> FMN. FMN + H2O <=> Riboflavin + Orthophosphate (R00548, EC 3.1.3.2). Catalysed by low molecular weight phosphotyrosine protein phosphatase: Argp, 106617382; lysosomal acid phosphatase: 106614549, Acph-1 (106619140).
  Thiamin diphosphate <=> Thiamin monophosphate. Thiamin diphosphate + H2O <=> Thiamin monophosphate + Orthophosphate (R00615, EC 3.6.1.15). Catalysed by nucleoside-triphosphatase: 106624342.
  Thiamin diphosphate <=> Thiamin triphosphate. Thiamin diphosphate + ADP <=> Thiamin triphosphate + AMP (R11319, EC 2.7.4.3). Catalysed by adenylate kinase: Ak2, Ak1.
  1-Phosphatidyl-D-myo-inositol <=> Inositol 1-phosphate. 1-Phosphatidyl-D-myo-inositol + H2O <=> Inositol 1-phosphate + 1,2-Diacyl-sn-glycerol (R03332, EC 3.1.4.11). Catalysed by phosphatidylinositol phospholipase C, gamma-1: sl; phosphatidylinositol phospholipase C, beta: norpA, Plc21C.
  Inositol 1-phosphate <=> myo-Inositol. Inositol 1-phosphate + H2O <=> myo-Inositol + Orthophosphate (R01185, EC 3.1.3.25). Catalysed by myo-inositol-1(or 4)-monophosphatase: 106625184, 106625187, 106625889, 106626023, 106627401, 118680059.
  myo-Inositol + CDP-diacylglycerol <=> 1-Phosphatidyl-D-myo-inositol. CDP-diacylglycerol + myo-Inositol <=> CMP + 1-Phosphatidyl-D-myo-inositol (R01802, EC 2.7.8.11). Catalysed by CDP-diacylglycerol--inositol 3-phosphatidyltransferase: Pis (106621221).
  1-Phosphatidyl-D-myo-inositol <=> 1-Phosphatidyl-1D-myo-inositol 3-phosphate. ATP + 1-Phosphatidyl-D-myo-inositol <=> ADP + 1-Phosphatidyl-1D-myo-inositol 3-phosphate (R03362, EC 2.7.1.137, 2.7.1.154). Catalysed by phosphatidylinositol 3-kinase: Pi3K59F (106620790); phosphatidylinositol-4-phosphate 3-kinase: Pi3K68D (106618273).
  1-Phosphatidyl-D-myo-inositol <=> 1-Phosphatidyl-1D-myo-inositol 4-phosphate. 1-Phosphatidyl-1D-myo-inositol 4-phosphate + H2O <=> 1-Phosphatidyl-D-myo-inositol + Orthophosphate (R11680, EC 3.1.3.-). Catalysed by phosphatidylinositol 4-phosphatase: Sac1 (106619300); phosphatidylinositol 4-phosphatase: sp3 (106623151).
  1-Phosphatidyl-1D-myo-inositol 4-phosphate <=> 1-Phosphatidyl-D-myo-inositol 4,5-bisphosphate. 1-Phosphatidyl-D-myo-inositol 4,5-bisphosphate + H2O <=> 1-Phosphatidyl-1D-myo-inositol 4-phosphate + Orthophosphate (R04404, EC 3.1.3.36). Catalysed by inositol polyphosphate 5-phosphatase INPP5B/F: Ocrl (106614422); inositol polyphosphate 5-phosphatase INPP5E: INPP5E (106615512); synaptojanin: Synj (106617547).
  1-Phosphatidyl-1D-myo-inositol 4-phosphate <=> 1-Phosphatidyl-1D-myo-inositol 3,4-bisphosphate. ATP + 1-Phosphatidyl-1D-myo-inositol 4-phosphate <=> ADP + 1-Phosphatidyl-1D-myo-inositol 3,4-bisphosphate (R05795, EC 2.7.1.154). Catalysed by phosphatidylinositol-4-phosphate 3-kinase: Pi3K68D.
  1-Phosphatidyl-1D-myo-inositol 3,4-bisphosphate <=> 1-Phosphatidyl-1D-myo-inositol 3-phosphate. 1-Phosphatidyl-1D-myo-inositol 3,4-bisphosphate + H2O <=> 1-Phosphatidyl-1D-myo-inositol 3-phosphate + Orthophosphate (R07299, EC 3.1.3.66). Catalysed by inositol polyphosphate-4-phosphatase: 106624717.
  (GlcN)1 (Ino(acyl)-P)1 (Man)3 (EtN)1 (P)1 <=> (GlcN)1 (Ino(acyl)-P)1 (Man)4 (EtN)1 (P)1. Dolichyl phosphate D-mannose + G00149 <=> Dolichyl phosphate + G00140 (R07129, EC 2.4.1.-). Catalysed by GPI mannosyltransferase 4: PIG-Z (106614469).
  (GlcN)1 (Ino(acyl)-P)1 (Man)4 (EtN)1 (P)1 <=> (GlcN)1 (Ino(acyl)-P)1 (Man)4 (EtN)2 (P)2. Phosphatidylethanolamine + G00140 <=> 1,2-Diacyl-sn-glycerol + G00141 (R05923, EC 2.7.-.-). Catalysed by GPI ethanolamine phosphate transferase 2/3 subunit F: PIG-F; GPI ethanolamine phosphate transferase 3 subunit O: PIG-O.
  (GlcN)1 (Ino(acyl)-P)1 (Man)4 (EtN)2 (P)2 <=> (GlcN)1 (Ino(acyl)-P)1 (Man)4 (EtN)3 (P)3. Phosphatidylethanolamine + G00141 <=> 1,2-Diacyl-sn-glycerol + G00151 (R05924, EC 2.7.-.-). Catalysed by GPI ethanolamine phosphate transferase 2/3 subunit F: PIG-F; ethanolamine phosphate transferase 2 subunit G: PIG-G.
  2-Polyprenyl-6-methoxyphenol <=> 2-Polyprenyl-6-methoxy-1,4-benzoquinone. 2-Polyprenyl-6-methoxyphenol + Oxygen <=> 2-Polyprenyl-6-methoxy-1,4-benzoquinone + H2O (R08773, EC 1.14.13.-). Catalysed by 4-hydroxy-3-polyprenylbenzoate 5-hydroxylase / 2-methoxy-6-polyprenylphenol 4-hydroxylase: Coq6.
  2-Polyprenyl-6-methoxy-1,4-benzoquinone <=> 2-Polyprenyl-3-methyl-6-methoxy-1,4-benzoquinone. 2-Polyprenyl-6-methoxy-1,4-benzoquinone + S-Adenosyl-L-methionine <=> 2-Polyprenyl-3-methyl-6-methoxy-1,4-benzoquinone + S-Adenosyl-L-homocysteine (R08774). Catalysed by 2-methoxy-6-polyprenyl-1,4-benzoquinol methylase: Coq5.
  2-Polyprenyl-3-methyl-6-methoxy-1,4-benzoquinone <=> 2-Polyprenyl-3-methyl-5-hydroxy-6-methoxy-1,4-benzoquinone. 2-Polyprenyl-3-methyl-6-methoxy-1,4-benzoquinone + Reduced acceptor + Oxygen <=> 2-Polyprenyl-3-methyl-5-hydroxy-6-methoxy-1,4-benzoquinone + Acceptor + H2O (R08775, EC 1.14.13.-). Catalysed by 3-demethoxyubiquinol 3-hydroxylase: Coq7.
  L-Homocysteine <=> L-Methionine. S-Methyl-L-methionine + L-Homocysteine <=> 2 L-Methionine (R11063, EC 2.1.1.10). Catalysed by homocysteine S-methyltransferase: Bhmt (138855617).
  Sucrose <=> D-Glucose + D-Fructose. Sucrose + H2O <=> D-Fructose + D-Glucose (R00801, EC 3.2.1.20). Catalysed by alpha-glucosidase: 106620244, 106620306, 106620334, Mal-A2 (106622639), Mal-A3 (106622640), 106622642, Mal-A1 (106622643), Mal-A5 (106622647), 106622648, 106622650, Mal-B2 (106623094), 106624382, 118683110.
  alpha,alpha-Trehalose <=> D-Glucose. alpha,alpha-Trehalose + H2O <=> 2 D-Glucose (R00010, EC 3.2.1.28). Catalysed by alpha,alpha-trehalase: Treh (106618744).
  UDP-glucose <=> alpha,alpha'-Trehalose 6-phosphate. UDP-glucose + alpha-D-Glucose 6-phosphate <=> UDP + alpha,alpha'-Trehalose 6-phosphate (R02737, EC 2.4.1.15). Catalysed by trehalose 6-phosphate synthase/phosphatase: Tps1 (106616773).
  alpha,alpha'-Trehalose 6-phosphate <=> alpha,alpha-Trehalose. alpha,alpha'-Trehalose 6-phosphate + H2O <=> alpha,alpha-Trehalose + Orthophosphate (R02778, EC 3.1.3.12). Catalysed by trehalose 6-phosphate phosphatase: 106616739, 106616776, 106616777; trehalose 6-phosphate synthase/phosphatase: Tps1.
  UDP-glucuronate <=> D-Glucuronate. UDP-glucuronate + H2O <=> UDP + D-Glucuronate (R08615, EC 2.4.1.17). Catalysed by glucuronosyltransferase: Ugt317A1, 106616190, 106616191, 106616199, Ugt316A1, Ugt36A1, 106620162, 106623376, 106623379, 106626153, 106627558, 106627564, 106627569.
  D-Glucuronolactone <=> D-Glucarate. D-Glucuronolactone + NAD+ + 2 H2O <=> D-Glucarate + NADH + H+ (R02957, EC 1.2.1.3). Catalysed by aldehyde dehydrogenase (NAD+): 106620599, 106620603, Aldh; aldehyde dehydrogenase family 7 member A1: Aldh7A1.
  L-Arabitol <=> L-Arabinose. L-Arabitol + NAD+ <=> L-Arabinose + NADH + H+ (R01758, EC 1.1.1.21). Catalysed by aldehyde reductase: 106615406, 106619686, 106619687, 106619689, 118680544.
  L-Arabitol <=> L-Arabinose. L-Arabitol + NADP+ <=> L-Arabinose + NADPH + H+ (R01759, EC 1.1.1.21). Catalysed by aldehyde reductase: 106615406, 106619686, 106619687, 106619689, 118680544.
  (GlcNAc)3 (Man)3 (Asn)1 <=> (GlcNAc)3 (LFuc)1 (Man)3 (Asn)1. GDP-L-fucose + G00014 <=> GDP + G10770 (R09319, EC 2.4.1.68). Catalysed by glycoprotein 6-alpha-L-fucosyltransferase: FucT6.
  (Gal)1 (GlcNAc)3 (LFuc)1 (Man)3 (Asn)1 <=> (Gal)1 (GlcNAc)2 (LFuc)1 (Man)3 (Asn)1. G13057 + H2O <=> N-Acetyl-D-glucosamine + G13058 (R09323, EC 3.2.1.52). Catalysed by hexosaminidase: 106616541.
  (Gal)1 (GlcNAc)2 (LFuc)1 (Man)3 (Asn)1 <=> (Gal)1 (GlcNAc)2 (LFuc)2 (Man)3 (Asn)1. GDP-L-fucose + G13058 <=> GDP + G13059 (R09324, EC 2.4.1.-). Catalysed by alpha-1,3-fucosyltransferase: 106618538, 106625363.
  (GlcNAc)3 (LFuc)1 (Man)3 (Asn)1 <=> (GlcNAc)3 (LFuc)2 (Man)3. GDP-L-fucose + G10770 <=> GDP + G05477 (R11318, EC 2.4.1.214). Catalysed by glycoprotein 3-alpha-L-fucosyltransferase: FucTA (106614885).
  (GlcNAc)3 (LFuc)2 (Man)3 <=> (GlcNAc)2 (LFuc)2 (Man)3 (Asn)1. G05477 + H2O <=> G10920 + N-Acetyl-D-glucosamine (R11317, EC 3.2.1.52). Catalysed by beta-hexosaminidase Fdl: fdl (106621411).
  (GlcNAc)4 (Man)3 (Xyl)1 (Asn)1 <=> (GlcNAc)4 (LFuc)1 (Man)3 (Xyl)1 (Asn)1. GDP-L-fucose + G00179 <=> GDP + G13056 (R09318, EC 2.4.1.214). Catalysed by glycoprotein 3-alpha-L-fucosyltransferase: FucTA.
  Indole-3-acetaldehyde <=> Indole-3-acetate. Indole-3-acetaldehyde + NAD+ + H2O <=> Indole-3-acetate + NADH + H+ (R02678, EC 1.2.1.3). Catalysed by aldehyde dehydrogenase (NAD+): 106620599, 106620603, Aldh; aldehyde dehydrogenase family 7 member A1: Aldh7A1.
  3,4-Dihydroxy-L-phenylalanine <=> 3,4-Dihydroxyphenylacetaldehyde. 3,4-Dihydroxy-L-phenylalanine + Oxygen + H2O <=> 3,4-Dihydroxyphenylacetaldehyde + CO2 + Ammonia + Hydrogen peroxide (R11916, EC 4.1.1.107). Catalysed by 3,4-dihydroxyphenylacetaldehyde synthase: 106615364, amd (106616425).
  3,4-Dihydroxyphenylacetaldehyde <=> 3,4-Dihydroxyphenylacetate. 3,4-Dihydroxyphenylacetaldehyde + NAD+ + H2O <=> 3,4-Dihydroxyphenylacetate + NADH + H+ (R03300, EC 1.2.1.5). Catalysed by aldehyde dehydrogenase (NAD(P)+): Aldh-III.
  3,4-Dihydroxyphenylacetaldehyde <=> 3,4-Dihydroxyphenylacetate. 3,4-Dihydroxyphenylacetaldehyde + NADP+ + H2O <=> 3,4-Dihydroxyphenylacetate + NADPH + H+ (R03302, EC 1.2.1.5). Catalysed by aldehyde dehydrogenase (NAD(P)+): Aldh-III.
  Formylanthranilate <=> Anthranilate. Formylanthranilate + H2O <=> Formate + Anthranilate (R00988, EC 3.5.1.9). Catalysed by arylformamidase: KFase.
  L-Kynurenine <=> 4-(2-Aminophenyl)-2,4-dioxobutanoate. L-Kynurenine + 2-Oxoglutarate <=> 4-(2-Aminophenyl)-2,4-dioxobutanoate + L-Glutamate (R01956, EC 2.6.1.7). Catalysed by kynurenine---oxoglutarate transaminase / cysteine-S-conjugate beta-lyase / glutamine---phenylpyruvate transaminase: Kyat.
  3-Hydroxyanthranilate <=> Cinnavalininate. 2 3-Hydroxyanthranilate + 4 Oxygen <=> Cinnavalininate + 2 Superoxide + 2 Hydrogen peroxide + 2 H+ (R02670, EC 1.11.1.6). Catalysed by catalase: 106620707.
  Nicotinate D-ribonucleotide <=> Nicotinate. Nicotinate D-ribonucleotide + Diphosphate + ADP + Orthophosphate <=> Nicotinate + 5-Phospho-alpha-D-ribose 1-diphosphate + ATP + H2O + H+ (R01724, EC 6.3.4.21). Catalysed by nicotinate phosphoribosyltransferase: Naprt (106615042).
  Nicotinate D-ribonucleotide <=> Nicotinate D-ribonucleoside. Nicotinate D-ribonucleotide + H2O <=> Nicotinate D-ribonucleoside + Orthophosphate (R03346, EC 3.1.3.5). Catalysed by 5'-nucleotidase: Nt5b, 106621390; 5'-nucleotidase: 106618683.
  Nicotinate D-ribonucleoside <=> Nicotinate. Nicotinate D-ribonucleoside + Orthophosphate <=> Nicotinate + alpha-D-Ribose 1-phosphate + H+ (R02295, EC 2.4.2.1). Catalysed by purine-nucleoside phosphorylase: 106627402, 106627468.
  NAD+ <=> Nicotinamide. NAD+ + H2O <=> Nicotinamide + ADP-ribose (R00102, EC 3.2.2.6). Catalysed by NAD(+) hydrolase SARM1: Sarm (106624554).
  NAD+ <=> NADP+. ATP + NAD+ <=> ADP + NADP+ (R00104, EC 2.7.1.23). Catalysed by NAD+ kinase: Nadk1b (106626883), Nadk2 (106627728).
  NAD+ <=> Nicotinamide. NAD+ + Histone N6-acetyl-L-lysine + H2O <=> Nicotinamide + Histone-L-lysine + O-Acetyl-ADP-ribose + H+ (R10633, EC 2.3.1.286). Catalysed by NAD-dependent protein deacetylase sirtuin 1: Sirt1 (106617674); NAD-dependent protein deacetylase sirtuin 2: Sirt2 (106624885); NAD-dependent protein deacetylase/lipoamidase sirtuin 4: Sirt4 (106619434); NAD-dependent protein deacetylase sirtuin 6: Sirt6 (106626937).
  NAD+ <=> Nicotinamide. NAD+ + Protein N6-acetyl-L-lysine + H2O <=> Nicotinamide + Protein lysine + O-Acetyl-ADP-ribose + H+ (R10634, EC 2.3.1.286). Catalysed by NAD-dependent protein deacetylase sirtuin 1: Sirt1; NAD-dependent protein deacetylase sirtuin 2: Sirt2; NAD-dependent protein deacetylase/lipoamidase sirtuin 4: Sirt4; NAD-dependent protein deacetylase sirtuin 6: Sirt6.
  dGDP <=> dGTP. dGTP + Pyruvate <=> dGDP + Phosphoenolpyruvate (R01858, EC 2.7.1.40). Catalysed by pyruvate kinase: 106616429, 106623001, 106623030, 106623207.
  dGDP <=> dGMP. ATP + dGMP <=> ADP + dGDP (R02090, EC 2.7.4.8). Catalysed by guanylate kinase: 106615438.
  dCDP <=> dCMP. ATP + dCMP <=> ADP + dCDP (R01665, EC 2.7.4.14). Catalysed by UMP-CMP kinase: Cmpk.
  Links Enzyme N6-(lipoyl)lysine + 4-Methyl-2-oxopentanoate and [Dihydrolipoyllysine-residue (2-methylpropanoyl)transferase] S-(3-methylbutanoyl)dihydrolipoyllysine. 4-Methyl-2-oxopentanoate + Enzyme N6-(lipoyl)lysine <=> [Dihydrolipoyllysine-residue (2-methylpropanoyl)transferase] S-(3-methylbutanoyl)dihydrolipoyllysine + CO2 (R01702, EC 1.2.4.4). Catalysed by 2-oxoisovalerate dehydrogenase E1 component subunit alpha: BckdhA; 2-oxoisovalerate dehydrogenase E1 component subunit beta: BckdhB.
  L-Arginine <=> N(omega)-Hydroxyarginine. L-Arginine + Oxygen + NADPH + H+ <=> N(omega)-Hydroxyarginine + NADP+ + H2O (R00558, EC 1.14.13.39). Catalysed by nitric-oxide synthase, brain: 106620796, Nos (106621192).
  N(omega)-Hydroxyarginine <=> Nitric oxide. NADPH + 2 N(omega)-Hydroxyarginine + 2 Oxygen + H+ <=> NADP+ + 2 Nitric oxide + 2 L-Citrulline + 2 H2O (R00111, EC 1.14.13.39). Catalysed by nitric-oxide synthase, brain: 106620796, Nos.
  4-Aminobutanoate <=> Homocarnosine. Homocarnosine + H2O <=> 4-Aminobutanoate + L-Histidine (R01992, EC 3.4.13.18). Catalysed by cytosolic nonspecific dipeptidase: Cndp2.
  D-Arginine <=> 5-Guanidino-2-oxopentanoate. D-Arginine + H2O + Oxygen <=> 5-Guanidino-2-oxopentanoate + Ammonia + Hydrogen peroxide (R02923, EC 1.4.3.3). Catalysed by D-amino-acid oxidase: Daao2.
  L-Citrulline <=> L-Arginine. 2 L-Arginine + 4 Oxygen + 3 NADPH + 3 H+ <=> 2 Nitric oxide + 2 L-Citrulline + 3 NADP+ + 4 H2O (R00557, EC 1.14.13.39). Catalysed by nitric-oxide synthase, brain: 106620796, Nos.
  Pyridoxal phosphate <=> Pyridoxamine phosphate. Pyridoxamine phosphate + H2O + Oxygen <=> Pyridoxal phosphate + Ammonia + Hydrogen peroxide (R00277, EC 1.4.3.5). Catalysed by pyridoxamine 5'-phosphate oxidase: sgll.
  Pyridoxamine phosphate <=> Pyridoxamine. ATP + Pyridoxamine <=> ADP + Pyridoxamine phosphate (R02493, EC 2.7.1.35). Catalysed by pyridoxine kinase: Pdxk.
  Pyridoxamine phosphate <=> Pyridoxamine. Pyridoxamine + Orthophosphate <=> Pyridoxamine phosphate + H2O (R02494, EC 3.1.3.74). Catalysed by pyridoxal phosphate phosphatase PHOSPHO2: 106620835, 106620845, 106624353.
  D-Glucono-1,5-lactone <=> D-Glucose. D-Glucose + Quinone <=> D-Glucono-1,5-lactone + Hydroquinone (R00305, EC 1.1.5.9). Catalysed by glucose 1-dehydrogenase (FAD, quinone): Gld (106622824).
  Tryptamine <=> Indole-3-acetaldehyde. Tryptamine + H2O + Oxygen <=> Indole-3-acetaldehyde + Ammonia + Hydrogen peroxide (R02173, EC 1.4.3.4). Catalysed by monoamine oxidase: shps.
  Androstenedione <=> 5alpha-Androstane-3,17-dione. 5alpha-Androstane-3,17-dione + NADP+ <=> Androstenedione + NADPH + H+ (R10242, EC 1.3.1.22). Catalysed by 3-oxo-5-alpha-steroid 4-dehydrogenase 3 / polyprenol reductase: 106615572.
  Androsterone <=> Androsterone glucuronide. Androsterone + UDP-glucuronate <=> Androsterone glucuronide + UDP (R02478, EC 2.4.1.17). Catalysed by glucuronosyltransferase: Ugt317A1, 106616190, 106616191, 106616199, Ugt316A1, Ugt36A1, 106620162, 106623376, 106623379, 106626153, 106627558, 106627564, 106627569.
  Estrone <=> Estradiol-17beta. Estradiol-17beta + NAD+ <=> Estrone + NADH + H+ (R02352, EC 1.1.1.62). Catalysed by 17beta-estradiol 17-dehydrogenase / very-long-chain 3-oxoacyl-CoA reductase: spidey (106621918); 17beta-estradiol 17-dehydrogenase / 3alpha(17beta)-hydroxysteroid dehydrogenase (NAD+) / 3-oxoacyl-[acyl-carrier protein] reductase alpha subunit: 106615742.
  Testosterone <=> Androstenediol. Testosterone + H+ + NADH <=> Androstenediol + NAD+ (R02499, EC 1.1.1.145, 5.3.3.1). Catalysed by 3beta-hydroxy-Delta5-steroid dehydrogenase / steroid Delta-isomerase: 106619208.
  Estriol <=> 16alpha-Hydroxyestrone. Estriol + NAD+ <=> 16alpha-Hydroxyestrone + NADH + H+ (R04681, EC 1.1.1.62). Catalysed by 17beta-estradiol 17-dehydrogenase / very-long-chain 3-oxoacyl-CoA reductase: spidey; 17beta-estradiol 17-dehydrogenase / 3alpha(17beta)-hydroxysteroid dehydrogenase (NAD+) / 3-oxoacyl-[acyl-carrier protein] reductase alpha subunit: 106615742.
  Estriol <=> 16alpha-Hydroxyestrone. Estriol + NADP+ <=> 16alpha-Hydroxyestrone + NADPH + H+ (R04682, EC 1.1.1.62). Catalysed by 17beta-estradiol 17-dehydrogenase / very-long-chain 3-oxoacyl-CoA reductase: spidey; 17beta-estradiol 17-dehydrogenase / 3alpha(17beta)-hydroxysteroid dehydrogenase (NAD+) / 3-oxoacyl-[acyl-carrier protein] reductase alpha subunit: 106615742.
  Estrone <=> Estradiol-17beta. Estradiol-17beta + NADP+ <=> Estrone + NADPH + H+ (R02353, EC 1.1.1.62). Catalysed by 17beta-estradiol 17-dehydrogenase / very-long-chain 3-oxoacyl-CoA reductase: spidey; 17beta-estradiol 17-dehydrogenase / 3alpha(17beta)-hydroxysteroid dehydrogenase (NAD+) / 3-oxoacyl-[acyl-carrier protein] reductase alpha subunit: 106615742.
  Thymidine <=> dTMP. ATP + Thymidine <=> ADP + dTMP (R01567, EC 2.7.1.145). Catalysed by deoxynucleoside kinase: dnk.
  Thymidine <=> dTMP. dTMP + H2O <=> Thymidine + Orthophosphate (R01569, EC 3.1.3.5). Catalysed by 5'-nucleotidase: Nt5b, 106621390; 5'-nucleotidase: 106618683.
  Biotin <=> Biotinyl-5'-AMP. ATP + Biotin <=> Diphosphate + Biotinyl-5'-AMP (R01074, EC 6.3.4.10, 6.3.4.11, 6.3.4.15, 6.3.4.9). Catalysed by biotin---protein ligase: Hcs (106618089).
  Biotinyl-5'-AMP <=> Holo-[carboxylase]. Biotinyl-5'-AMP + Apo-[carboxylase] <=> AMP + Holo-[carboxylase] (R05145, EC 6.3.4.10, 6.3.4.11, 6.3.4.15, 6.3.4.9). Catalysed by biotin---protein ligase: Hcs.
  HCO3- <=> CO2. HCO3- + H+ <=> CO2 + H2O (R10092, EC 4.2.1.1). Catalysed by carbonic anhydrase: 106615813, CAH3 (106615814), CAH1 (106616666), CAH7 (106617288), 106619131, 106619139, 106619153, CAH9 (106623169), 106626457, 118679699, 118682857, 138855763; carbonic anhydrase: CAHbeta (106616656).
  Starch <=> Dextrin. Starch <=> Dextrin + Maltose (R02112, EC 3.2.1.1). Catalysed by alpha-amylase: Amyrel (106625874).
  Maltodextrin <=> Maltose. Maltodextrin + H2O <=> Maltose (R11262, EC 3.2.1.1). Catalysed by alpha-amylase: Amyrel.
  Maltose <=> D-Glucose. Maltose + H2O <=> 2 D-Glucose (R00028, EC 3.2.1.20). Catalysed by alpha-glucosidase: 106620244, 106620306, 106620334, Mal-A2, Mal-A3, 106622642, Mal-A1, Mal-A5, 106622648, 106622650, Mal-B2, 106624382, 118683110.
  S-Adenosyl-L-homocysteine <=> S-Adenosyl-L-methionine. S-Adenosyl-L-methionine + Glycine <=> S-Adenosyl-L-homocysteine + Sarcosine (R00367, EC 2.1.1.20). Catalysed by glycine N-methyltransferase: Gnmt (106622609).
  6-Pyruvoyltetrahydropterin <=> 6-Lactoyl-5,6,7,8-tetrahydropterin. 6-Lactoyl-5,6,7,8-tetrahydropterin + NADP+ <=> 6-Pyruvoyltetrahydropterin + NADPH + H+ (R04285, EC 1.1.1.21). Catalysed by aldehyde reductase: 106615406, 106619686, 106619687, 106619689, 118680544.
  6-Lactoyl-5,6,7,8-tetrahydropterin <=> Tetrahydrobiopterin. Tetrahydrobiopterin + NADP+ <=> 6-Lactoyl-5,6,7,8-tetrahydropterin + NADPH + H+ (R01813, EC 1.1.1.153). Catalysed by sepiapterin reductase: Sptr, 106625735.
  Tetrahydrobiopterin <=> Dihydrobiopterin. Dihydrobiopterin + NADH + H+ <=> Tetrahydrobiopterin + NAD+ (R01793, EC 1.5.1.34). Catalysed by dihydropteridine reductase: Dhpr (106614124).
  7,8-Dihydrobiopterin <=> Sepiapterin. 7,8-Dihydrobiopterin + NADP+ <=> Sepiapterin + NADPH + H+ (R02975, EC 1.1.1.153). Catalysed by sepiapterin reductase: Sptr, 106625735.
  Tetrahydrobiopterin <=> Dihydrobiopterin. Dihydrobiopterin + NADPH + H+ <=> Tetrahydrobiopterin + NADP+ (R01794, EC 1.5.1.34). Catalysed by dihydropteridine reductase: Dhpr.
  Tetrahydrobiopterin <=> 4a-Hydroxytetrahydrobiopterin. L-Phenylalanine + Tetrahydrobiopterin + Oxygen <=> L-Tyrosine + 4a-Hydroxytetrahydrobiopterin (R07211, EC 1.14.16.1). Catalysed by phenylalanine-4-hydroxylase: Hn.
  4a-Hydroxytetrahydrobiopterin <=> Dihydrobiopterin. 4a-Hydroxytetrahydrobiopterin <=> Dihydrobiopterin + H2O (R04734, EC 4.2.1.96). Catalysed by 4a-hydroxytetrahydrobiopterin dehydratase: Pcd (106626310).
